Steroid metabolism in Homo sapiens
Subsystem of model (SysBioChalmers/EnzymeConstrained_humanModels), a genome-scale metabolic model of Homo sapiens. It holds 37 reactions and 41 genes.

reaction | equation | compartment | EC | gene rule | PMID
3Alpha, 7Alpha, 12Alpha-Trihydroxy-5Beta-Cholest-24-Enoyl Coenzyme A Hydratase | 3alpha,7alpha,12alpha-trihydroxy-5beta-cholest-24-enoyl-CoA + H2O → (24R,25R)3alpha,7alpha,12alpha,24-tetrahydroxy-5beta-cholestanoyl-CoA | mitochondria | 4.2.1.107 | ACAA1 and EHHADH and HSD17B4 | 10709654
3-Hydroxyacyl Coenzyme A Dehydrogenase | (24R,25R)3alpha,7alpha,12alpha,24-tetrahydroxy-5beta-cholestanoyl-CoA + NAD+ ⇌ 3alpha,7alpha,12alpha-trihydroxy-5beta-24-oxocholestanoyl-CoA + H+ + NADH | mitochondria | 1.1.1.35, 1.1.1.211 | HSD17B10 and HADHA and HADH | 10709654
HMR_1926 | cholesterol-STAR → cholesterol + STAR | mitochondria | - | - | 16973755
HMR 1927 | cholesterol + H+ + NADPH + O2 → 22beta-hydroxycholesterol + H2O + NADP+ | mitochondria | 1.14.13.- | COQ6 or CYP4V2 | 9578606, 3024157
22Beta-Hydroxycholesterol:Oxygen Oxidoreductase (Side-Chain-Cleaving) | 22beta-hydroxycholesterol + H+ + NADPH + O2 → 20alpha,22beta dihydroxycholesterol + H2O + NADP+ | mitochondria | 1.14.15.16 | CYP11A1 | 3024157, 9578606
20Alpha, 22Beta-Dihydroxycholesterol, Ferredoxin:Oxygen Oxidoreductase (Side-Chain-Cleaving) | 20alpha,22beta dihydroxycholesterol + H+ + NADPH + O2 → 2 H2O + isocaproic-aldehyde + NADP+ + pregnenolone | mitochondria | 1.14.15.16 | CYP11A1 | 9578606, 3024157
HMR_7935 | cholesterol + H+ + NADPH + 2 O2 → 2 H2O + isocaproic-aldehyde + NADP+ + pregnenolone | mitochondria | 1.14.15.6 | CYP11A1 | -
HMR_2003 | 3alpha-hydroxy-5alpha-pregnan-20-one + NADP+ ⇌ 5alpha-pregnane-3,20-dione + H+ + NADPH | cytosol | 1.1.1.213 | AKR1C2 or AKR1C1 or AKR1C3 | -
Transferred to 1.3.1.30 And 1.3.1.22 | 5alpha-pregnane-3,20-dione + NADP+ ⇌ H+ + NADPH + progesterone | cytosol | 1.3.1.30 | SRD5A3 or SRD5A1 or SRD5A2 | -
HMR_7976 | H+ + NADPH + progesterone → 20alpha-hydroxy-4-pregnen-3-one + NADP+ | cytosol | - | AKR1C1 | -
HMR_4766 | bilirubin + 2 UDP-glucuronate → bilirubin-bisglucuronoside + 2 UDP | endoplasmic reticulum | 2.4.1.17 | UGT1A6 or UGT1A1 or ENSG00000242366 | 10575553, 12920162, 16399341
HMR_7942 | cortisone + H+ + NADPH ⇌ cortisol + NADP+ | endoplasmic reticulum | 1.1.1.146 | HSD11B1 | -
HMR_7945 | estrone 3-sulfate + H2O → estrone + H+ + sulfate | endoplasmic reticulum | 3.1.6.2 | STS | -
HMR_7962 | estrone + UDP-glucuronate → estrone-glucuronide + UDP | endoplasmic reticulum | 2.4.1.17 | UGT1A1 or ENSG00000242366 | -
HMR_7968 | estrone + H+ + NADH → estradiol-17beta + NAD+ | endoplasmic reticulum | 1.1.1.62, 1.1.1.64 | HSD17B6 or HSD17B1 or HSD17B7 or HSD17B12 or HSD17B11 or HSD17B8 | -
HMR_7648 | estradiol-17beta + UDP-glucuronate → estradiol-17beta 3-glucuronide + UDP | endoplasmic reticulum | 2.4.1.17 | UGT1A6 or UGT1A1 or ENSG00000242366 | -
ESTRr | estradiol-17beta + H+ + NADPH + O2 → estriol + H2O + NADP+ | endoplasmic reticulum | - | - | -
HMR_7984 | estriol + UDP-glucuronate → 16-glucuronide-estriol + UDP | endoplasmic reticulum | 2.4.1.17 | UGT1A1 or ENSG00000242366 | -
17Beta-Estradiol 17-Dehydrogenase | estrone [endoplasmic reticulum] + H+ [cytosol] + NADPH [endoplasmic reticulum] → estradiol-17beta [endoplasmic reticulum] + NADP+ [endoplasmic reticulum] | several | 1.1.1.62, 1.1.1.64 | HSD17B6 or HSD17B1 or HSD17B7 or HSD17B12 or HSD17B11 or HSD17B8 | 19027824
Testicular 17-Beta-Hydroxysteroid Dehydrogenase | estrone + H+ + NADPH → estradiol-17beta + NADP+ | endoplasmic reticulum | 1.1.1.62 | HSD17B7 | 12732193
HMR_7950 | cholesterol-sulfate + H2O → cholesterol + H+ + sulfate | endoplasmic reticulum | 3.1.6.2 | STS | -
HMR_7952 | dehydroepiandrosterone sulfate + H2O → dehydroepiandrosterone + H+ + sulfate | endoplasmic reticulum | 3.1.6.2 | STS | -
HMR_7954 | dehydroepiandrosterone + NAD+ → 4-androstene-3,17-dione + H+ + NADH | endoplasmic reticulum | 5.3.3.1 | HSD3B1 | -
HMR_7940 | 4-androstene-3,17-dione + NADPH + 2 O2 → estrone + formate + 2 H2O + NADP+ | endoplasmic reticulum | - | CYP1B1 or CYP2U1 or CYP2S1 or CYP4F11 or CYP3A7-CYP3A51P | -
HMR_7955 | 4-androstene-3,17-dione + H+ + NADH → NAD+ + testosterone | endoplasmic reticulum | 1.1.1.239 | HSD17B6 or HSD17B8 | -
HMR_7941 | NADPH + 2 O2 + testosterone → estradiol-17beta + formate + 2 H2O + NADP+ | endoplasmic reticulum | - | CYP1B1 or CYP2U1 or CYP2S1 or CYP4F11 or CYP3A7-CYP3A51P | -
HMR_7957 | H+ + NADPH + O2 + testosterone → 19-hydroxytestosterone + H2O + NADP+ | endoplasmic reticulum | 1.14.14.1 | CYP1B1 or CYP2U1 or CYP2S1 or CYP4F11 or CYP3A7-CYP3A51P | -
HMR_7959 | testosterone + UDP-glucuronate → testosterone glucuronide + UDP | endoplasmic reticulum | 2.4.1.17 | UGT1A1 or ENSG00000242366 | -
HMR_7965 | androsterone + UDP-glucuronate → androsterone-glucuronide + UDP | endoplasmic reticulum | 2.4.1.17 | UGT1A1 or ENSG00000242366 | -
HMR_7970 | androsterone + H+ + NADPH + 1.5 O2 → 16alpha-hydroxydehydroepiandrosterone + 2 H2O + NADP+ | endoplasmic reticulum | 1.1.1.270 | HSD17B7 | -
HMR_7980 | etiocholanolone + UDP-glucuronate → etiocholan-3alpha-ol-17-one 3-glucuronide + UDP | endoplasmic reticulum | 2.4.1.17 | UGT1A1 or ENSG00000242366 | -
HMR_7987 | 5-alpha-dihydrotestosterone + UDP-glucuronate → 5alpha-dihydrotestosterone-glucuronide + UDP | endoplasmic reticulum | 2.4.1.17 | UGT1A1 or ENSG00000242366 | -
Estrogen Sulfotransferase | estrone + PAPS → estrone 3-sulfate + H+ + PAP | cytosol | 2.8.2.4 | SULT1A1 or SULT1A3 | 11535246, 8185618
UDP-Glucuronosyltransferase 1-10 Precursor, Microsomal | bilirubin + UDP-glucuronate ⇌ bilirubin-monoglucuronoside + UDP | endoplasmic reticulum | 2.4.1.17 | ENSG00000242366 | 7945246
HMR_1920 | cholesterol-sulfate + H2O → cholesterol + H+ + sulfate | cytosol | 3.1.6.2 | STS | 1606923, 10049998
HMR_1924 | cholesterol + STAR → cholesterol-STAR | cytosol | - | STARD7 or STARD8 or STARD13 or STARD9 or STARD4 or STARD5 or STARD10 | 15897605
Steroid Sulfotransferase | cholesterol + PAPS → cholesterol-sulfate + H+ + PAP | cytosol | 2.8.2.2 | SULT1A3 | 12145317, 9799594

Genes: ACAA1, EHHADH, HSD17B4, HSD17B10, HADHA, HADH, STS, STARD7, STARD8, STARD13, STARD9, STARD4, STARD5, STARD10, COQ6, CYP4V2, CYP11A1, SRD5A3, SRD5A1, SRD5A2, AKR1C2, AKR1C1, AKR1C3, UGT1A6, UGT1A1, ENSG00000242366, CYP1B1, CYP2U1, CYP2S1, CYP4F11, CYP3A7-CYP3A51P, HSD11B1, HSD3B1, HSD17B6, HSD17B8, HSD17B1, HSD17B7, HSD17B12, HSD17B11, SULT1A3, SULT1A1